SRR9275321.asm1 (Gibbons-Lab/2021_microbiome_course_data): Valine, leucine, and isoleucine metabolism
Organism: an organism or community that the file does not name
18 reactions and 16 genes.
The model file names no subsystems; reactions are grouped by the subsystem or pathway that their identifiers have in BiGG, VMH, KEGG or MetaCyc, so a group may be only a fragment of its pathway.

- (R)-2,3-Dihydroxy-3-methylbutanoate => 3-Methyl-2-oxobutanoate + H2O in the cytosol. Dihydroxy-acid dehydratase (2,3-dihydroxy-3-methylbutanoate) (EC 4.2.1.9), encoded by k141_33_137.
- 3-Methyl-2-oxobutanoate + Acetyl-CoA + H2O => 3-Carboxy-3-hydroxy-4-methylpentanoate + CoA + H+ in the cytosol. 2-isopropylmalate synthase (EC 2.3.3.13), encoded by k141_38_161.
- 2-Isopropylmaleate + H2O <=> 3-Carboxy-3-hydroxy-4-methylpentanoate in the cytosol. 2-isopropylmalate hydratase (EC 4.2.1.33), encoded by k141_36_8 or k141_36_9 or (k141_36_8 and k141_36_9).
- 2-Oxoglutarate + L-Valine <=> 3-Methyl-2-oxobutanoate + L-Glutamate in the cytosol. Valine transaminase (EC 2.6.1.42, 2.6.1.6), encoded by k141_37_136.
- 3-Methyl-2-oxobutanoate + L-Alanine <=> Pyruvate + L-Valine in the cytosol. Valine-pyruvate aminotransferase (EC 2.6.1.66), encoded by k141_30_12.
- 2-Oxobutanoate + H+ + Pyruvate => (S)-2-Aceto-2-hydroxybutanoate + CO2 in the cytosol. 2-aceto-2-hydroxybutanoate synthase (EC 2.2.1.6), encoded by k141_36_50 or k141_36_51 or (k141_36_50 and k141_36_51).
- (S)-2-Aceto-2-hydroxybutanoate + H+ + NADPH <=> (R)-2,3-Dihydroxy-3-methylpentanoate + NADP+ in the cytosol. Ketol-acid reductoisomerase (2-Acetolactate) (EC 1.1.1.86), encoded by k141_38_93 or k141_38_94.
- (R)-2,3-Dihydroxy-3-methylpentanoate => (S)-3-Methyl-2-oxopentanoate + H2O in the cytosol. Dihydroxy-acid dehydratase (2,3-dihydroxy-3-methylpentanoate) (EC 4.2.1.9), encoded by k141_33_137.
- 2-Oxoglutarate + L-Isoleucine <=> (S)-3-Methyl-2-oxopentanoate + L-Glutamate in the cytosol. Isoleucine transaminase (EC 2.6.1.42), encoded by k141_37_136 or k141_38_84.
- 2-Oxoglutarate + L-Leucine <=> 4-Methyl-2-oxopentanoate + L-Glutamate in the cytosol. Leucine transaminase (EC 2.6.1.42, 2.6.1.6, 2.6.1.67), encoded by k141_37_136 or k141_38_84.
- H+ + 2 Pyruvate => (S)-2-Acetolactate + CO2 in the cytosol. Acetolactate synthase (EC 2.2.1.6), encoded by k141_36_50 or k141_36_51 or (k141_36_50 and k141_36_51).
- (R)-2,3-Dihydroxy-3-methylbutanoate + NADP+ <=> (S)-2-Acetolactate + H+ + NADPH in the cytosol. Ketol-acid reductoisomerase (2,3-dihydroxy-3-methylbutanoate) (EC 1.1.1.383, 1.1.1.86), encoded by k141_38_93 or k141_38_94.
- 2 methylbutyraldehyde + NADH <=> H+ + Isobutanol + NAD+ in the cytosol. IBHH, encoded by k141_33_277 or k141_33_351.
- 3-Carboxy-2-hydroxy-4-methylpentanoate + NAD+ => 3-Carboxy-4-methyl-2-oxopentanoate + H+ + NADH in the cytosol. 3-isopropylmalate dehydrogenase (EC 1.1.1.85), encoded by k141_25_34.
- 3-Carboxy-4-methyl-2-oxopentanoate + H+ => 4-Methyl-2-oxopentanoate + CO2 in the cytosol. 2-Oxo-4-methyl-3-carboxypentanoate decarboxylation (EC 1.1.1.85), encoded by k141_25_34 (can also be spontaneous).
- 3-Carboxy-2-hydroxy-4-methylpentanoate <=> 2-Isopropylmaleate + H2O in the cytosol. 3-isopropylmalate dehydratase (EC 4.2.1.33), encoded by k141_36_8 or k141_36_9 or (k141_36_8 and k141_36_9).
- L-Threonine => 2-Oxobutanoate + Ammonium in the cytosol. L-threonine deaminase (EC 4.3.1.19), encoded by k141_33_5 or k141_36_50 or k141_36_51 or k141_9_52.
- 2-Oxobutanoate + Hydroxy ethyl Thiamin diphosphate => (S)-2-Aceto-2-hydroxybutanoate + Thiamine diphosphate in the cytosol. Isoleucine biosynthesi step i, encoded by k141_36_51 or (k141_36_50 and k141_36_51).

Genes: k141_36_50, k141_36_51, k141_33_137, k141_33_277, k141_33_351, k141_37_136, k141_38_84, k141_25_34, k141_36_8, k141_36_9, k141_38_161, k141_38_93, k141_38_94, k141_33_5, k141_9_52, k141_30_12